Lactobacillus_SEED_model (itsamit/BovineGut): genome-scale metabolic model of an organism or community that the file does not name
File LR_Cellulose_Final.sbml in the GitHub repository itsamit/BovineGut.

The model has 1185 reactions, 1228 metabolites and 457 genes. Metabolites by compartment: cytosol_0 1083, extracellular_0 145.
The model file names no subsystems; reactions are grouped by the subsystem or pathway that their identifiers have in BiGG, VMH, KEGG or MetaCyc, so a group may be only a fragment of its pathway.

Subsystems (reactions, genes):
- Reactions with no subsystem: 428, 196
- Transport: 75, 48
- Exchange and demand reactions: 75, 0
- Purine metabolism: 47, 37
- Pyrimidine metabolism: 38, 32
- Fatty acid biosynthesis: 38, 5
- Glycolysis / Gluconeogenesis: 23, 26
- Arginine and proline metabolism: 21, 13
- Alanine, aspartate and glutamate metabolism: 18, 16
- Glycine, serine and threonine metabolism: 18, 19
- Porphyrin and chlorophyll metabolism: 18, 1
- Cysteine and methionine metabolism: 17, 13
- Phenylalanine, tyrosine and tryptophan biosynthesis: 15, 8
- Amino sugar and nucleotide sugar metabolism: 14, 15
- Galactose metabolism: 13, 10
- Histidine metabolism: 13, 12
- Pantothenate and CoA biosynthesis: 12, 5
- One carbon pool by folate: 11, 7
- Pentose phosphate pathway: 11, 12
- Valine, leucine and isoleucine biosynthesis: 11, 0
- Citrate cycle (TCA cycle): 10, 3
- Lysine biosynthesis: 10, 4
- Nicotinate and nicotinamide metabolism: 10, 11
- Starch and sucrose metabolism: 9, 7
- Glycerophospholipid metabolism: 9, 9
- Terpenoid backbone biosynthesis: 9, 8
- Propanoate metabolism: 8, 9
- Pentose and glucuronate interconversions: 8, 8
- Peptidoglycan biosynthesis: 7, 5
- Streptomycin biosynthesis: 7, 9
- Vitamin B6 metabolism: 7, 5
- Fructose and mannose metabolism: 7, 9
- Naphthalene degradation: 7, 4
- Ubiquinone and other terpenoid-quinone biosynthesis: 7, 4
- Primary bile acid biosynthesis: 6, 3
- Anthocyanin biosynthesis: 6, 1
- Pyruvate metabolism: 5, 6
- Glutathione metabolism: 5, 3
- Folate biosynthesis: 4, 2
- beta-Alanine metabolism: 4, 2
- Atrazine degradation: 4, 3
- Retinol metabolism: 4, 4
- Carbon fixation in photosynthetic organisms: 4, 4
- Sphingolipid metabolism: 3, 2
- Methane metabolism: 3, 5
- Phenylalanine metabolism: 3, 5
- Glycerolipid metabolism: 3, 5
- Geraniol degradation: 3, 1
- Valine, leucine and isoleucine degradation: 3, 1
- Chloroalkane and chloroalkene degradation: 3, 4
- Drug metabolism - cytochrome P450: 3, 3
- Glyoxylate and dicarboxylate metabolism: 3, 3
- Tryptophan metabolism: 3, 2
- Thiamine metabolism: 3, 3
- D-Glutamine and D-glutamate metabolism: 3, 2
- Limonene and pinene degradation: 2, 1
- Ascorbate and aldarate metabolism: 2, 3
- Taurine and hypotaurine metabolism: 2, 3
- Inositol phosphate metabolism: 2, 1
- Steroid biosynthesis: 2, 1
- Riboflavin metabolism: 2, 1
- Aminobenzoate degradation: 2, 2
- Ether lipid metabolism: 2, 1
- Polycyclic aromatic hydrocarbon degradation: 2, 1
- Lysine degradation: 2, 1
- Nitrogen metabolism: 2, 1
- Fatty Acid Degradation: 2, 3
- D-Alanine metabolism: 2, 1
- Carotenoid biosynthesis: 2, 5
- Glycosphingolipid biosynthesis - ganglio series: 2, 2
- Benzoate degradation: 2, 1
- Drug metabolism - other enzymes: 2, 2
- Biosynthesis of siderophore group nonribosomal peptides: 1, 2
- S-adenosyl-L-methionine cycle I: 1, 1
- superpathway of purines degradation in plants: 1, 1
- (aminomethyl)phosphonate degradation: 1, 1
- Phosphonate and phosphinate metabolism: 1, 1
- pyruvate fermentation to opines: 1, 1
- L-proline biosynthesis II (from arginine): 1, 1
- poly(ribitol phosphate) wall teichoic acid biosynthesis I (B. subtilis): 1, 1
- fructan biosynthesis: 1, 1
- glycerol degradation I: 1, 2
- citrate lyase activation: 1, 1
- Clavulanic acid biosynthesis: 1, 2
- Synthesis and degradation of ketone bodies: 1, 1
- succinoglycan biosynthesis: 1, 1
- Butanoate metabolism: 1, 1
- rubber biosynthesis: 1, 1
- sophoraflavanone G biosynthesis: 1, 1
- glycerol degradation V: 1, 4
- heterolactic fermentation: 1, 1
- ATP biosynthesis: 1, 5
- Caprolactam degradation: 1, 1
- Lipopolysaccharide biosynthesis: 1, 1
- superpathway of methylglyoxal degradation: 1, 1
- dibenzothiophene desulfurization: 1, 1
- lactose degradation II: 1, 1
- Cyanoamino acid metabolism: 1, 1
- Metabolism of xenobiotics by cytochrome P450: 1, 3
- L-lysine biosynthesis V: 1, 1
- Sesquiterpenoid and triterpenoid biosynthesis: 1, 1
- Styrene degradation: 1, 1
- C5-Branched dibasic acid metabolism: 1, 1
- Tyrosine metabolism: 1, 3
- sedoheptulose bisphosphate bypass: 1, 3
- pentose phosphate pathway (oxidative branch) I: 1, 1
- 2'-deoxymugineic acid phytosiderophore biosynthesis: 1, 1
- superpathway of pentose and pentitol degradation: 1, 1
- superpathway of chorismate metabolism: 1, 0
- L-leucine degradation I: 1, 0
- enterobacterial common antigen biosynthesis: 1, 0
- L-isoleucine degradation I: 1, 0
- superpathway of branched chain amino acid biosynthesis: 1, 0
- Tropane, piperidine and pyridine alkaloid biosynthesis: 1, 0

Biomass reaction GramPositiveBiomass auto biomass: 0.00793966 Co2+ + 0.00793966 Sulfate + 0.00180606 glycerol teichoic acid (n=45), linked, unsubstituted + 0.00180606 tcam + 0.261005 L-Glutamine + 0.0134367 TTP + DNA replication + 0.0424026 GTP + 0.00858713 Stearoylcardiolipin (B. subtilis) + 0.0819482 L-Histidine + 0.00858713 phosphatidylethanolamine dioctadecanoyl + 0.00858713 Dianteisoheptadecanoylphosphatidylethanolamine + 0.0134367 dCTP + 0.00180606 Stearoyllipoteichoic acid (n=24), linked, N-acetyl-D-glucosamine + 0.148326 L-Asparagine + 0.00858713 Diisoheptadecanoylphosphatidylglycerol + 0.00180606 Isoheptadecanoyllipoteichoic acid (n=24), linked, D-alanine substituted + 0.00858713 Isoheptadecanoylcardiolipin (B. subtilis) + 0.0261242 CTP + 0.00180606 Peptidoglycan polymer (n subunits) + 0.00793966 Cl- + 0.0134367 dGTP + 0.186842 L-Threonine + 0.00793966 Zn2+ + 0.00180606 Anteisoheptadecanoyllipoteichoic acid (n=24), linked, unsubstituted + 0.00180606 Anteisoheptadecanoyllipoteichoic acid (n=24), linked, D-alanine substituted + 0.00793966 5-Methyltetrahydrofolate + 0.0282247 UTP + 0.00180606 Bactoprenyl diphosphate + 0.00858713 Diisoheptadecanoylphosphatidylethanolamine + 0.00180606 Anteisoheptadecanoyllipoteichoic acid (n=24), linked, N-acetyl-D-glucosamine + 0.00180606 Anteisoheptadecanoyllipoteichoic acid (n=24), linked, glucose substituted + 0.00793966 Mn2+ + 0.00180606 Stearoyllipoteichoic acid (n=24), linked, D-alanine substituted + 0.00793966 Mg + 0.00793966 Putrescine + 0.00793966 NADP + 41.2914 ATP + 0.00180606 glycerol teichoic acid (n=45), linked, glucose substituted + 0.00180606 Isoheptadecanoyllipoteichoic acid (n=24), linked, N-acetyl-D-glucosamine + 0.00180606 Isoheptadecanoyllipoteichoic acid (n=24), linked, glucose substituted + 0.0134367 dATP + 0.00858713 Anteisoheptadecanoylcardiolipin (B. subtilis) + 0.00793966 ACP + 0.00180606 Stearoyllipoteichoic acid (n=24), linked, glucose substituted + 0.00793966 Siroheme + 0.161028 L-Proline + 0.00793966 NAD + 0.00793966 Pyridoxal phosphate + 0.00180606 glycerol teichoic acid (n=45), linked, D-ala substituted + RNA transcription + 0.00793966 S-Adenosyl-L-methionine + 0.00858713 Phosphatidylglycerol dioctadecanoyl + 0.00180606 Stearoyllipoteichoic acid (n=24), linked, unsubstituted + 0.193398 L-Arginine + 0.307716 L-Valine + 0.00793966 10-Formyltetrahydrofolate + 0.11104 L-Tyrosine + 0.00793966 Cu2+ + Protein biosynthesis + 0.00793966 GSH + 0.270429 L-Isoleucine + 0.00858713 Dianteisoheptadecanoylphosphatidylglycerol + 0.00793966 K+ + 0.00793966 Ca2+ + 0.00793966 Calomide + 0.00180606 Isoheptadecanoyllipoteichoic acid (n=24), linked, unsubstituted + 0.261005 L-Glutamate + 0.148326 L-Aspartate + 0.267561 L-Alanine + 0.433506 L-Serine + 0.647391 L-Lysine + 0.409331 Glycine + 0.34746 L-Leucine + 0.00793966 FAD + 0.00793966 CoA + 0.0544956 L-Tryptophan + 0.00793966 Heme + 0.056954 L-Cysteine + 44.354 H2O => 0.00793966 apo-ACP + 0.00722423 Peptidoglycan polymer (n-1 subunits) + 0.184893 PPi + Biomass + 0.00793966 Cobinamide + 0.00793966 Dimethylbenzimidazole + 41.257 ADP